1408283.5 (emmamglass/PATHGENN): D-Alanine metabolism
Organism: Clostridium botulinum CDC_1436
3 reactions and 6 genes.
The model file names no subsystems; reactions are grouped by the subsystem or pathway that their identifiers have in BiGG, VMH, KEGG or MetaCyc, so a group may be only a fragment of its pathway.
Gene identifiers with a prefix, such as cbi:CLJ_B3701, appear to be sequence matches in KEGG and can belong to other species.

1. ALAR, EC 5.1.1.1
   L-Alanine <=> D-Alanine  (cytosol)
   Genes: cbi:CLJ_B3701 or cbi:CLJ_B1854

2. ALAALAr, EC 6.3.2.4
   ATP + 2 D-Alanine => ADP + Phosphate + H+ + Ala-Ala  (cytosol)
   Genes: cbi:CLJ_B0526 or emt:CPZ25_010890

3. D-Alanine:poly(ribitol phosphate) ligase (AMP-forming), EC 6.1.1.13
   (Ribitol phosphate)n + ATP + D-Alanine <=> O-D-Alanyl-poly(ribitol phosphate) + PPi + AMP + H+  (cytosol)
   Genes: paen:P40081_27165 or cbm:CBF_2644